AGORA2 Escherichia coli 2872800: Phenylpropanoid biosynthesis
Organism: Escherichia coli 2872800
4 reactions and 2 genes.

- Coniferaldehyde + H2O + NADP+ <=> Ferulate + 2 H+ + NADPH in the cytosol. Coniferyl aldehyde:NADP oxidoreductase, encoded by WP_000173200.1 or EC2872800_RS16235.
- Coniferaldehyde + H2O + NAD+ <=> Ferulate + 2 H+ + NADH in the cytosol. Coniferyl aldehyde:NAD oxidoreductase, encoded by WP_000173200.1 or EC2872800_RS16235.
- H2O + NADP+ + Sinapaldehyde <=> 2 H+ + NADPH + Sinapate in the cytosol. sinapoyl aldehyde:NADP oxidoreductase, encoded by WP_000173200.1 or EC2872800_RS16235.
- H2O + NAD+ + Sinapaldehyde <=> 2 H+ + NADH + Sinapate in the cytosol. sinapoyl aldehyde:NAD oxidoreductase, encoded by EC2872800_RS16235 or WP_000173200.1.